Vitamin B2 metabolism in Streptococcus pneumoniae 2080076
Subsystem of AGORA2 Streptococcus pneumoniae 2080076, a genome-scale metabolic model of Streptococcus pneumoniae 2080076, version 2.01. It holds 11 reactions and 9 genes.

1. 3,4-Dihydroxy-2-butanone-4-phosphate synthase, EC 4.1.99.12
   D-ribulose 5-phosphate(2-) => 3,4-dihydroxy-2-butanone 4-phosphate + Formate + H+  (cytosol)
   Genes: 914144.3.169_6.peg

2. riboflavin synthase, EC 2.5.1.9
   4-(1-D-Ribitylamino)-5-aminouracil + 3,4-dihydroxy-2-butanone 4-phosphate => 6,7-Dimethyl-8-(1-D-ribityl)lumazine + 2 H2O + phosphate  (cytosol)
   Genes: 914144.3.168_8.peg

3. riboflavin synthase, EC 2.5.1.9
   2 6,7-Dimethyl-8-(1-D-ribityl)lumazine => 4-(1-D-Ribitylamino)-5-aminouracil + Riboflavin  (cytosol)
   Genes: 914144.3.170_10.peg

4. Riboflavin Kinase, EC 2.7.1.26
   ATP + Riboflavin => ADP + FMN + H+  (cytosol)
   Genes: 914144.3.1043_17_19.peg

5. FMN Adenylyltransferase, EC 2.7.7.2
   ATP + FMN + H+ => FAD + Diphosphate  (cytosol)
   Genes: 914144.3.1043_17_19.peg

6. diaminohydroxyphosphoribosylaminopryrimidine deaminase (25drapp), EC 3.5.4.26
   2,5-Diamino-6-(ribosylamino)-4-(3H)-pyrimidinone 5-phosphate + H2O + H+ => 5-Amino-6-(5-phosphoribosylamino)uracil + Ammonium  (cytosol)
   Genes: 914144.3.171_2_5.peg

7. 5-amino-6-(5-phosphoribosylamino)uracil reductase, EC 1.1.1.193
   5-Amino-6-(5-phosphoribosylamino)uracil + H+ + NADPH => 5-Amino-6-(5-phosphoribitylamino)uracil + NADP+  (cytosol)
   Genes: 914144.3.171_2_5.peg

8. Ferroxidase, EC 1.16.3.1
   4 Fe2+ + 4 H+ + O2 => 4 Fe3+ + 2 H2O  (cytosol)
   Genes: AMCSP16_RS10160

9. GTP cyclohydrolase II, EC 3.5.4.25
   GTP + 3 H2O => 2,5-Diamino-6-hydroxy-4-(5-phosphoribosylamino)-pyrimidine + Formate + 2 H+ + Diphosphate  (cytosol)
   Genes: 914144.3.169_6.peg

10. diaminohydroxyphosphoribosylaminopyrimidine deaminase, EC 3.5.4.26
   2,5-Diamino-6-hydroxy-4-(5-phosphoribosylamino)-pyrimidine + H2O + H+ => 5-Amino-6-(5-phosphoribosylamino)uracil + Ammonium  (cytosol)
   Genes: AMCSP16_RS04085 and AMCSP16_RS04085

11. GTP diphosphokinase, EC 2.7.6.5
   ATP + GTP => AMP + Guanosine 3-diphosphate 5-triphosphate + H+  (cytosol)
   Genes: AMCSP16_RS10440 or AMCSP16_RS08130

Genes: 914144.3.171_2_5.peg, 914144.3.169_6.peg, AMCSP16_RS04085, AMCSP16_RS10160, 914144.3.1043_17_19.peg, AMCSP16_RS10440, AMCSP16_RS08130, 914144.3.168_8.peg, 914144.3.170_10.peg